# RNA degradation - Streptococcus suis ST1 (serotype 1)
KEGG pathway srp03018
Organism: Streptococcus suis ST1 (serotype 1) (Prokaryotes > Bacteria > Bacilli > Streptococcus)
The steps and any description are KEGG's general ones. This genome's genes are matched to them by orthology.
Class: Genetic Information Processing > Folding, sorting and degradation

[Genes]
  eno (SSUST1_1400): phosphopyruvate hydratase [K01689; EC 4.2.1.11]
  pnpA (SSUST1_1819): polyribonucleotide nucleotidyltransferase [K00962; EC 2.7.7.8]
  SSUST1_0569: exoribonuclease R [K12573; EC 3.1.13.1]
  SSUST1_1448: superfamily II DNA/RNA helicase [K05592; EC 5.6.2.7]
  SSUST1_0421: hypothetical protein [K18682; EC 3.1.-.-]
  SSUST1_0172: metallo-beta-lactamase superfamily hydrolase [K12574; EC 3.1.-.-]
  SSUST1_1382: beta-lactamase domain protein [K12574; EC 3.1.-.-]
  pfk (SSUST1_1272): 6-phosphofructokinase [K00850; EC 2.7.1.11]
  dnaK (SSUST1_0299): chaperone protein DnaK (heat shock protein 70) [K04043]
  groEL (SSUST1_0159): 60 kDa chaperonin [K04077; EC 5.6.1.7]
